One subsystem of iJO1366_heterologous (zakandrewking/hindsight), a genome-scale metabolic model of Escherichia coli str. K-12 substr. MG1655: 6 reactions.

Boundary reactions, cytosol, leaves the system: P-Cresol; 5'-deoxyribose; Aminoacetaldehyde; S-Adenosyl-4-methylthio-2-oxobutanoate; (2R,4S)-2-methyl-2,3,3,4-tetrahydroxytetrahydrofuran; Oxamate.

Subsystem: Intracellular demand